Methane metabolism in Mycobacterium colombiense CECT 3035
Subsystem of 1041522.3 (emmamglass/ProbioticsAndWomensHealth), a genome-scale metabolic model of Mycobacterium colombiense CECT 3035. It holds 17 reactions and 46 genes.
The model file names no subsystems; reactions are grouped by the subsystem or pathway that their identifiers have in BiGG, VMH, KEGG or MetaCyc, so a group may be only a fragment of its pathway.
The model names genes by KEGG entries, such as mid:MIP_01953. These are probably homologs, not this organism's own genes.

- p-hydroxyphenylpyruvate + H2O + 2 S-Adenosyl-L-methionine + 4--1-D-Ribitylamino-5-aminouracil => 2 L-Methionine + Oxalate + 2 5'-Deoxyadenosine + 7,8-didemethyl-8-hydroxy-5-deazariboflavin + NH3 + 3 H+ in the cytosol. 4-hydroxyphenylpyruvate:5-amino-6-(D-ribitylamino)uracil 4-hydroxybenzyltransferase (EC 2.5.1.77), encoded by mid:MIP_01953.
- 7,8-didemethyl-8-hydroxy-5-deazariboflavin + lactyl-(2)-diphospho-(5')-guanosine => 10-[(2S,3S,4R)-5-{[(1S)-1-carboxylatoethyl phosphonato]oxy}-2,3,4-trihydroxypentyl]-8-hydroxy- 2,4-dioxo-2H,3H,4H,10H-pyrimido[4,5-b]quinolin-3-ide + H+ + GMP in the cytosol. (2S)-Lactyl-2-Diphospho-5'-Guanosine:7,8-Didemethyl-8-Hydroxy-5-Deazariboflavin Lactylphosphotransferase (EC 2.7.8.28), encoded by mit:OCO_40830.
- 10-[(2S,3S,4R)-5-{[(1S)-1-carboxylatoethyl phosphonato]oxy}-2,3,4-trihydroxypentyl]-8-hydroxy- 2,4-dioxo-2H,3H,4H,10H-pyrimido[4,5-b]quinolin-3-ide + L-Glutamate + GTP => Coenzyme F420-1 + Phosphate + GDP + H+ in the cytosol. L-glutamate:coenzyme F420-0 ligase (GDP-forming) (EC 6.3.2.31), encoded by rrd:RradSPS_0882 or mmm:W7S_20390.
- Coenzyme F420-1 + L-Glutamate + GTP => Phosphate + GDP + H+ + Coenzyme F420 in the cytosol. L-glutamate:coenzyme F420-1 ligase (GDP-forming) (EC 6.3.2.34), encoded by rrd:RradSPS_0882 or mmm:W7S_20390.
- Reduced coenzyme F420 + 5,10-Methylenetetrahydromethanopterin <=> Coenzyme F420 + 5-Methyl-H4MPT + H+ in the cytosol. 5,10-Methylenetetrahydromethanopterin:coenzyme-F420 oxidoreductase (EC 1.5.98.2, 1.5.99.11), encoded by amyc:CU254_17055 or haln:B4589_005885 or mfj:MFLOJ_08070 or sch:Sphch_1884 or rry:C1O28_02305 or barc:AOA65_0782 or npe:Natpe_0251 or fpl:Ferp_0743 or sti:Sthe_2316 or mia:OCU_24900 or mfj:MFLOJ_42820 or mthn:4412656_03260 or sqz:FQU76_28675 or tcu:Tcur_0507 or fal:FRAAL4875 or mauu:NCTC10437_05699 or hru:Halru_2719 or mchi:AN480_04710 or mauu:NCTC10437_00266 or nvn:NVIE_004930 or tcu:Tcur_2584 or aab:A4R43_15265.
- H+ + Coenzyme F420 + H2 <=> Reduced coenzyme F420 in the cytosol. Hydrogen:Coenzyme F420 Oxidoreductase (EC 1.12.98.1), encoded by mwo:MWSIV6_1688.
- Glycerone-phosphate + Glyceraldehyde3-phosphate <=> D-fructose-1,6-bisphosphate in the cytosol. Fructose-Bisphosphate Aldolase, Putative (EC 4.1.2.13), encoded by mav:MAV_5271 or myo:OEM_47060.
- ATP + D-fructose-6-phosphate <=> ADP + H+ + D-fructose-1,6-bisphosphate in the cytosol. Phosphofructokinase (EC 2.7.1.11), encoded by mchi:AN480_19430.
- H2O + D-fructose-1,6-bisphosphate <=> Phosphate + D-fructose-6-phosphate in the cytosol. Fructose-1,6-Bisphosphatase, Putative / D-Fructose-1,6-Bisphosphate 1-Phosphohydrolase, Putative / Fbpase, Putative (EC 3.1.3.11), encoded by mpa:MAP_2692.
- H4MPT + L-Serine <=> H2O + Glycine + 5,10-Methylenetetrahydromethanopterin in the cytosol. 5,10-methylenetetrahydromethanopterin:glycine hydroxymethyltransferase (EC 2.1.2.-, 2.1.2.1), encoded by myo:OEM_11320.
- CoM-S-S-CoB + Dihydromethanophenazine <=> HTP + Methanophenazine + CoM in the cytosol. Coenzyme B:coenzyme M:methanophenazine oxidoreductase (EC 1.8.98.1), encoded by mur:EQY75_04500.
- (2S)-2-(phosphonatooxy)propanoate + GTP <=> lactyl-(2)-diphospho-(5')-guanosine + PPi in the cytosol. GTP:2-phospho-L-lactate guanylyltransferase (EC 2.7.7.68), encoded by mit:OCO_36520.
- L-Glutamate + Methanamine <=> N-Methyl-L-glutamate + NH3 in the cytosol. Methylamine:L-glutamate N-methyltransferase (EC 2.1.1.21), encoded by tvr:TVD_07390.
- S-(Hydroxymethyl)glutathione + NAD <=> S-Formylglutathione + NADH + H+ in the cytosol. RXN-2962 (EC 1.-.-.-, 1.1.1.284), encoded by mter:4434518_03589 or bts:Btus_1061 or gpo:GPOL_c28920 or toy:FO059_07865 or mit:OCO_05980 or msm:MSMEG_6616 or mmal:CKJ54_09185.
- H2O + S-Formylglutathione <=> GSH + Formate + H+ in the cytosol. S-FORMYLGLUTATHIONE-HYDROLASE-RXN (EC 3.1.2.12), encoded by pfla:Pflav_041050 or nal:B005_4962.
- GSH + Formaldehyde <=> S-(Hydroxymethyl)glutathione in the cytosol. S-(Hydroxymethyl)Glutathione Synthase (EC 4.4.1.22), encoded by mamo:A6B35_25035.
- NADP + Formate => NADPH + CO2 in the cytosol. Formate dehydrogenase (NADP+) (EC 1.17.1.10, 1.2.1.43), encoded by dgi:Desgi_3847.

Genes: amyc:CU254_17055, haln:B4589_005885, mfj:MFLOJ_08070, sch:Sphch_1884, rry:C1O28_02305, barc:AOA65_0782, npe:Natpe_0251, fpl:Ferp_0743, sti:Sthe_2316, mia:OCU_24900, mfj:MFLOJ_42820, mthn:4412656_03260, sqz:FQU76_28675, tcu:Tcur_0507, fal:FRAAL4875, mauu:NCTC10437_05699, hru:Halru_2719, mchi:AN480_04710, mauu:NCTC10437_00266, nvn:NVIE_004930, tcu:Tcur_2584, aab:A4R43_15265, mid:MIP_01953, mter:4434518_03589, bts:Btus_1061, gpo:GPOL_c28920, toy:FO059_07865, mit:OCO_05980, msm:MSMEG_6616, mmal:CKJ54_09185, mav:MAV_5271, myo:OEM_47060, myo:OEM_11320, mwo:MWSIV6_1688, pfla:Pflav_041050, nal:B005_4962, mchi:AN480_19430, mur:EQY75_04500, rrd:RradSPS_0882, mmm:W7S_20390, mit:OCO_36520, mit:OCO_40830, dgi:Desgi_3847, tvr:TVD_07390, mamo:A6B35_25035, mpa:MAP_2692